. (ModelSEED/MicrobiomeNotebooks): Taurine and hypotaurine metabolism
Organism: Phocaeicola coprocola DSM 17136
3 reactions and 2 genes.
The model file names no subsystems; reactions are grouped by the subsystem or pathway that their identifiers have in BiGG, VMH, KEGG or MetaCyc, so a group may be only a fragment of its pathway.

reaction | equation | compartment | EC | gene rule | PMID
ATP:acetate phosphotransferase | ATP + Acetate ⇌ ADP + Acetylphosphate | cytosol | 2.7.2.1, 2.7.2.15 | LBKKEJ_07010 | -
acetyl-CoA:phosphate acetyltransferase | Phosphate + Acetyl-CoA ⇌ CoA + Acetylphosphate | cytosol | 2.3.1.8 | LBKKEJ_07015 | -
acetyl-phosphate:sulfite S-acetyltransferase (acyl-phosphate hydrolysing, 2-oxoethyl-forming) | Sulfite + Acetylphosphate → Phosphate + Sulfoacetaldehyde | cytosol | 2.3.3.15 | - | -